A KEGG organism pathway
Organism: Gigantopelta aegis (peltospirid snail) (Eukaryotes > Animals > other Protostomes > Mollusks) (part 1 of 11)
The steps and any description are KEGG's general ones. This genome's genes are matched to them by orthology.

Reaction sequence 1:
1. Acetyl-[acyl-carrier protein] + Malonyl-[acyl-carrier protein] <=> Acetoacetyl-[acp]. Acetyl-[acyl-carrier protein] + Malonyl-[acyl-carrier protein] <=> Acetoacetyl-[acp] + CO2 + Acyl-carrier protein (R04355, EC 2.3.1.179, 2.3.1.85). Catalysed by fatty acid synthase, animal type: 121378992, 121387861; 3-oxoacyl-[acyl-carrier-protein] synthase II: 121367747.
2. Acetoacetyl-[acp] <=> (3R)-3-Hydroxybutanoyl-[acyl-carrier protein]. (3R)-3-Hydroxybutanoyl-[acyl-carrier protein] + NADP+ <=> Acetoacetyl-[acp] + NADPH + H+ (R04533, EC 2.3.1.85). Catalysed by fatty acid synthase, animal type: 121378992, 121387861.
3. (3R)-3-Hydroxybutanoyl-[acyl-carrier protein] <=> But-2-enoyl-[acyl-carrier protein]. (3R)-3-Hydroxybutanoyl-[acyl-carrier protein] <=> But-2-enoyl-[acyl-carrier protein] + H2O (R04428, EC 2.3.1.85). Catalysed by fatty acid synthase, animal type: 121378992, 121387861.
4. But-2-enoyl-[acyl-carrier protein] <=> Butyryl-[acp]. Butyryl-[acp] + NADP+ <=> But-2-enoyl-[acyl-carrier protein] + NADPH + H+ (R04430, EC 2.3.1.85, 1.3.1.-). Catalysed by fatty acid synthase, animal type: 121378992, 121387861; mitochondrial enoyl-[acyl-carrier protein] reductase / trans-2-enoyl-CoA reductase: 121372223.
5. Butyryl-[acp] + Malonyl-[acyl-carrier protein] <=> 3-Oxohexanoyl-[acp]. Butyryl-[acp] + Malonyl-[acyl-carrier protein] <=> 3-Oxohexanoyl-[acp] + CO2 + Acyl-carrier protein (R04952, EC 2.3.1.179, 2.3.1.85). Catalysed by fatty acid synthase, animal type: 121378992, 121387861; 3-oxoacyl-[acyl-carrier-protein] synthase II: 121367747.
6. 3-Oxohexanoyl-[acp] <=> (3R)-3-Hydroxyhexanoyl-[acyl-carrier protein]. (3R)-3-Hydroxyhexanoyl-[acyl-carrier protein] + NADP+ <=> 3-Oxohexanoyl-[acp] + NADPH + H+ (R04953, EC 2.3.1.85). Catalysed by fatty acid synthase, animal type: 121378992, 121387861.
7. (3R)-3-Hydroxyhexanoyl-[acyl-carrier protein] <=> trans-Hex-2-enoyl-[acp]. (3R)-3-Hydroxyhexanoyl-[acyl-carrier protein] <=> trans-Hex-2-enoyl-[acp] + H2O (R04954, EC 2.3.1.85). Catalysed by fatty acid synthase, animal type: 121378992, 121387861.
8. trans-Hex-2-enoyl-[acp] <=> Hexanoyl-[acp]. Hexanoyl-[acp] + NADP+ <=> trans-Hex-2-enoyl-[acp] + NADPH + H+ (R04956, EC 2.3.1.85, 1.3.1.-). Catalysed by fatty acid synthase, animal type: 121378992, 121387861; mitochondrial enoyl-[acyl-carrier protein] reductase / trans-2-enoyl-CoA reductase: 121372223.
9. Hexanoyl-[acp] + Malonyl-[acyl-carrier protein] <=> 3-Oxooctanoyl-[acp]. Hexanoyl-[acp] + Malonyl-[acyl-carrier protein] <=> 3-Oxooctanoyl-[acp] + CO2 + Acyl-carrier protein (R04957, EC 2.3.1.179, 2.3.1.85). Catalysed by fatty acid synthase, animal type: 121378992, 121387861; 3-oxoacyl-[acyl-carrier-protein] synthase II: 121367747.
10. 3-Oxooctanoyl-[acp] <=> (3R)-3-Hydroxyoctanoyl-[acyl-carrier protein]. (3R)-3-Hydroxyoctanoyl-[acyl-carrier protein] + NADP+ <=> 3-Oxooctanoyl-[acp] + NADPH + H+ (R04536, EC 2.3.1.85). Catalysed by fatty acid synthase, animal type: 121378992, 121387861.
11. (3R)-3-Hydroxyoctanoyl-[acyl-carrier protein] <=> trans-Oct-2-enoyl-[acp]. (3R)-3-Hydroxyoctanoyl-[acyl-carrier protein] <=> trans-Oct-2-enoyl-[acp] + H2O (R04537, EC 2.3.1.85). Catalysed by fatty acid synthase, animal type: 121378992, 121387861.
12. trans-Oct-2-enoyl-[acp] <=> Octanoyl-[acp]. Octanoyl-[acp] + NADP+ <=> trans-Oct-2-enoyl-[acp] + NADPH + H+ (R04959, EC 2.3.1.85, 1.3.1.-). Catalysed by fatty acid synthase, animal type: 121378992, 121387861; mitochondrial enoyl-[acyl-carrier protein] reductase / trans-2-enoyl-CoA reductase: 121372223.
13. Octanoyl-[acp] + Malonyl-[acyl-carrier protein] <=> 3-Oxodecanoyl-[acp]. Octanoyl-[acp] + Malonyl-[acyl-carrier protein] <=> 3-Oxodecanoyl-[acp] + CO2 + Acyl-carrier protein (R04960, EC 2.3.1.179, 2.3.1.85). Catalysed by fatty acid synthase, animal type: 121378992, 121387861; 3-oxoacyl-[acyl-carrier-protein] synthase II: 121367747.
14. 3-Oxodecanoyl-[acp] <=> (3R)-3-Hydroxydecanoyl-[acyl-carrier protein]. (3R)-3-Hydroxydecanoyl-[acyl-carrier protein] + NADP+ <=> 3-Oxodecanoyl-[acp] + NADPH (R04534, EC 2.3.1.85). Catalysed by fatty acid synthase, animal type: 121378992, 121387861.
15. (3R)-3-Hydroxydecanoyl-[acyl-carrier protein] <=> trans-Dec-2-enoyl-[acp]. (3R)-3-Hydroxydecanoyl-[acyl-carrier protein] <=> trans-Dec-2-enoyl-[acp] + H2O (R04535, EC 2.3.1.85). Catalysed by fatty acid synthase, animal type: 121378992, 121387861.
16. trans-Dec-2-enoyl-[acp] <=> Decanoyl-[acp]. Decanoyl-[acp] + NADP+ <=> trans-Dec-2-enoyl-[acp] + NADPH + H+ (R04962, EC 2.3.1.85, 1.3.1.-). Catalysed by fatty acid synthase, animal type: 121378992, 121387861; mitochondrial enoyl-[acyl-carrier protein] reductase / trans-2-enoyl-CoA reductase: 121372223.
17. Decanoyl-[acp] + Malonyl-[acyl-carrier protein] <=> 3-Oxododecanoyl-[acp]. Decanoyl-[acp] + Malonyl-[acyl-carrier protein] <=> 3-Oxododecanoyl-[acp] + CO2 + Acyl-carrier protein (R04963, EC 2.3.1.179, 2.3.1.85). Catalysed by fatty acid synthase, animal type: 121378992, 121387861; 3-oxoacyl-[acyl-carrier-protein] synthase II: 121367747.
18. 3-Oxododecanoyl-[acp] <=> (3R)-3-Hydroxydodecanoyl-[acyl-carrier protein]. (3R)-3-Hydroxydodecanoyl-[acyl-carrier protein] + NADP+ <=> 3-Oxododecanoyl-[acp] + NADPH + H+ (R04964, EC 2.3.1.85). Catalysed by fatty acid synthase, animal type: 121378992, 121387861.
19. (3R)-3-Hydroxydodecanoyl-[acyl-carrier protein] <=> trans-Dodec-2-enoyl-[acp]. (3R)-3-Hydroxydodecanoyl-[acyl-carrier protein] <=> trans-Dodec-2-enoyl-[acp] + H2O (R04965, EC 2.3.1.85). Catalysed by fatty acid synthase, animal type: 121378992, 121387861.
20. trans-Dodec-2-enoyl-[acp] <=> Dodecanoyl-[acyl-carrier protein]. Dodecanoyl-[acyl-carrier protein] + NADP+ <=> trans-Dodec-2-enoyl-[acp] + NADPH + H+ (R04725, EC 2.3.1.85, 1.3.1.-). Catalysed by fatty acid synthase, animal type: 121378992, 121387861; mitochondrial enoyl-[acyl-carrier protein] reductase / trans-2-enoyl-CoA reductase: 121372223.
21. Dodecanoyl-[acyl-carrier protein] + Malonyl-[acyl-carrier protein] <=> 3-Oxotetradecanoyl-[acp]. Dodecanoyl-[acyl-carrier protein] + Malonyl-[acyl-carrier protein] <=> 3-Oxotetradecanoyl-[acp] + CO2 + Acyl-carrier protein (R04726, EC 2.3.1.179, 2.3.1.85). Catalysed by fatty acid synthase, animal type: 121378992, 121387861; 3-oxoacyl-[acyl-carrier-protein] synthase II: 121367747.
22. 3-Oxotetradecanoyl-[acp] <=> (3R)-3-Hydroxytetradecanoyl-[acyl-carrier protein]. (3R)-3-Hydroxytetradecanoyl-[acyl-carrier protein] + NADP+ <=> 3-Oxotetradecanoyl-[acp] + NADPH + H+ (R04566, EC 2.3.1.85). Catalysed by fatty acid synthase, animal type: 121378992, 121387861.
23. (3R)-3-Hydroxytetradecanoyl-[acyl-carrier protein] <=> trans-Tetradec-2-enoyl-[acp]. (3R)-3-Hydroxytetradecanoyl-[acyl-carrier protein] <=> trans-Tetradec-2-enoyl-[acp] + H2O (R04568, EC 2.3.1.85). Catalysed by fatty acid synthase, animal type: 121378992, 121387861.
24. trans-Tetradec-2-enoyl-[acp] <=> Tetradecanoyl-[acp]. Tetradecanoyl-[acp] + NADP+ <=> trans-Tetradec-2-enoyl-[acp] + NADPH + H+ (R04967, EC 2.3.1.85, 1.3.1.-). Catalysed by fatty acid synthase, animal type: 121378992, 121387861; mitochondrial enoyl-[acyl-carrier protein] reductase / trans-2-enoyl-CoA reductase: 121372223.
25. Tetradecanoyl-[acp] + Malonyl-[acyl-carrier protein] <=> 3-Oxohexadecanoyl-[acp]. Tetradecanoyl-[acp] + Malonyl-[acyl-carrier protein] <=> 3-Oxohexadecanoyl-[acp] + CO2 + Acyl-carrier protein (R04968, EC 2.3.1.179, 2.3.1.85). Catalysed by fatty acid synthase, animal type: 121378992, 121387861; 3-oxoacyl-[acyl-carrier-protein] synthase II: 121367747.
26. 3-Oxohexadecanoyl-[acp] <=> (3R)-3-Hydroxypalmitoyl-[acyl-carrier protein]. (3R)-3-Hydroxypalmitoyl-[acyl-carrier protein] + NADP+ <=> 3-Oxohexadecanoyl-[acp] + NADPH + H+ (R04543, EC 2.3.1.85). Catalysed by fatty acid synthase, animal type: 121378992, 121387861.
27. (3R)-3-Hydroxypalmitoyl-[acyl-carrier protein] <=> trans-Hexadec-2-enoyl-[acp]. (3R)-3-Hydroxypalmitoyl-[acyl-carrier protein] <=> trans-Hexadec-2-enoyl-[acp] + H2O (R04544, EC 2.3.1.85). Catalysed by fatty acid synthase, animal type: 121378992, 121387861.
28. trans-Hexadec-2-enoyl-[acp] <=> Hexadecanoyl-[acp]. Hexadecanoyl-[acp] + NADP+ <=> trans-Hexadec-2-enoyl-[acp] + NADPH + H+ (R04970, EC 2.3.1.85, 1.3.1.-). Catalysed by fatty acid synthase, animal type: 121378992, 121387861; mitochondrial enoyl-[acyl-carrier protein] reductase / trans-2-enoyl-CoA reductase: 121372223.

Reaction sequence 2:
1. Palmitoyl-CoA <=> trans-Hexadec-2-enoyl-CoA. Palmitoyl-CoA + FAD <=> trans-Hexadec-2-enoyl-CoA + FADH2 (R01279, EC 1.3.3.6, 1.3.8.8, 1.3.8.9). Catalysed by acyl-CoA oxidase: 121369361, 121377310, 121377990, 121392640; long-chain-acyl-CoA dehydrogenase: 121385404; very long chain acyl-CoA dehydrogenase: 121375144.
2. trans-Hexadec-2-enoyl-CoA <=> (S)-3-Hydroxyhexadecanoyl-CoA. (S)-3-Hydroxyhexadecanoyl-CoA <=> trans-Hexadec-2-enoyl-CoA + H2O (R04738, EC 4.2.1.17). Catalysed by enoyl-CoA hydratase: 121378856; enoyl-CoA hydratase / 3-hydroxyacyl-CoA dehydrogenase / 3,2-trans-enoyl-CoA isomerase: 121381196; enoyl-CoA hydratase / long-chain 3-hydroxyacyl-CoA dehydrogenase: 121374973.
3. (S)-3-Hydroxyhexadecanoyl-CoA <=> 3-Oxopalmitoyl-CoA. (S)-3-Hydroxyhexadecanoyl-CoA + NAD+ <=> 3-Oxopalmitoyl-CoA + NADH + H+ (R04737, EC 1.1.1.211, 1.1.1.35). Catalysed by 3-hydroxyacyl-CoA dehydrogenase: 121378589; enoyl-CoA hydratase / 3-hydroxyacyl-CoA dehydrogenase / 3,2-trans-enoyl-CoA isomerase: 121381196; enoyl-CoA hydratase / long-chain 3-hydroxyacyl-CoA dehydrogenase: 121374973.
4. 3-Oxopalmitoyl-CoA <=> Tetradecanoyl-CoA + Acetyl-CoA. Tetradecanoyl-CoA + Acetyl-CoA <=> CoA + 3-Oxopalmitoyl-CoA (R03991, EC 2.3.1.16). Catalysed by acetyl-CoA acyltransferase 2: 121380802; acetyl-CoA acyltransferase: 121374974; acetyl-CoA acyltransferase 1: 121380634.
5. Tetradecanoyl-CoA <=> trans-Tetradec-2-enoyl-CoA. Tetradecanoyl-CoA + FAD <=> trans-Tetradec-2-enoyl-CoA + FADH2 (R03990, EC 1.3.3.6, 1.3.8.8, 1.3.8.9). Catalysed by acyl-CoA oxidase: 121369361, 121377310, 121377990, 121392640; long-chain-acyl-CoA dehydrogenase: 121385404; very long chain acyl-CoA dehydrogenase: 121375144.
6. trans-Tetradec-2-enoyl-CoA <=> (S)-3-Hydroxytetradecanoyl-CoA. (S)-3-Hydroxytetradecanoyl-CoA <=> trans-Tetradec-2-enoyl-CoA + H2O (R04740, EC 4.2.1.17). Catalysed by enoyl-CoA hydratase: 121378856; enoyl-CoA hydratase / 3-hydroxyacyl-CoA dehydrogenase / 3,2-trans-enoyl-CoA isomerase: 121381196; enoyl-CoA hydratase / long-chain 3-hydroxyacyl-CoA dehydrogenase: 121374973.
7. (S)-3-Hydroxytetradecanoyl-CoA <=> 3-Oxotetradecanoyl-CoA. (S)-3-Hydroxytetradecanoyl-CoA + NAD+ <=> 3-Oxotetradecanoyl-CoA + NADH (R04739, EC 1.1.1.211, 1.1.1.35). Catalysed by 3-hydroxyacyl-CoA dehydrogenase: 121378589; enoyl-CoA hydratase / 3-hydroxyacyl-CoA dehydrogenase / 3,2-trans-enoyl-CoA isomerase: 121381196; enoyl-CoA hydratase / long-chain 3-hydroxyacyl-CoA dehydrogenase: 121374973.
8. 3-Oxotetradecanoyl-CoA <=> Lauroyl-CoA + Acetyl-CoA. Lauroyl-CoA + Acetyl-CoA <=> CoA + 3-Oxotetradecanoyl-CoA (R03858, EC 2.3.1.16). Catalysed by acetyl-CoA acyltransferase 2: 121380802; acetyl-CoA acyltransferase: 121374974; acetyl-CoA acyltransferase 1: 121380634.
9. Lauroyl-CoA <=> 2-trans-Dodecenoyl-CoA. Lauroyl-CoA + FAD <=> 2-trans-Dodecenoyl-CoA + FADH2 (R03857, EC 1.3.3.6, 1.3.8.8). Catalysed by acyl-CoA oxidase: 121369361, 121377310, 121377990, 121392640; long-chain-acyl-CoA dehydrogenase: 121385404.
10. 2-trans-Dodecenoyl-CoA <=> (S)-3-Hydroxydodecanoyl-CoA. (S)-3-Hydroxydodecanoyl-CoA <=> 2-trans-Dodecenoyl-CoA + H2O (R04170, EC 4.2.1.17). Catalysed by enoyl-CoA hydratase: 121378856; enoyl-CoA hydratase / 3-hydroxyacyl-CoA dehydrogenase / 3,2-trans-enoyl-CoA isomerase: 121381196; enoyl-CoA hydratase / long-chain 3-hydroxyacyl-CoA dehydrogenase: 121374973.
11. (S)-3-Hydroxydodecanoyl-CoA <=> 3-Oxododecanoyl-CoA. (S)-3-Hydroxydodecanoyl-CoA + NAD+ <=> 3-Oxododecanoyl-CoA + NADH + H+ (R04741, EC 1.1.1.211, 1.1.1.35). Catalysed by 3-hydroxyacyl-CoA dehydrogenase: 121378589; enoyl-CoA hydratase / 3-hydroxyacyl-CoA dehydrogenase / 3,2-trans-enoyl-CoA isomerase: 121381196; enoyl-CoA hydratase / long-chain 3-hydroxyacyl-CoA dehydrogenase: 121374973.
12. 3-Oxododecanoyl-CoA <=> Decanoyl-CoA + Acetyl-CoA. Decanoyl-CoA + Acetyl-CoA <=> CoA + 3-Oxododecanoyl-CoA (R04742, EC 2.3.1.16). Catalysed by acetyl-CoA acyltransferase 2: 121380802; acetyl-CoA acyltransferase: 121374974; acetyl-CoA acyltransferase 1: 121380634.
13. Decanoyl-CoA <=> trans-Dec-2-enoyl-CoA. Decanoyl-CoA + FAD <=> trans-Dec-2-enoyl-CoA + FADH2 (R04754, EC 1.3.3.6, 1.3.8.8). Catalysed by acyl-CoA oxidase: 121369361, 121377310, 121377990, 121392640; long-chain-acyl-CoA dehydrogenase: 121385404.
14. trans-Dec-2-enoyl-CoA <=> (S)-Hydroxydecanoyl-CoA. (S)-Hydroxydecanoyl-CoA <=> trans-Dec-2-enoyl-CoA + H2O (R04744, EC 4.2.1.17). Catalysed by enoyl-CoA hydratase: 121378856; enoyl-CoA hydratase / 3-hydroxyacyl-CoA dehydrogenase / 3,2-trans-enoyl-CoA isomerase: 121381196; enoyl-CoA hydratase / long-chain 3-hydroxyacyl-CoA dehydrogenase: 121374973.
15. (S)-Hydroxydecanoyl-CoA <=> 3-Oxodecanoyl-CoA. (S)-Hydroxydecanoyl-CoA + NAD+ <=> 3-Oxodecanoyl-CoA + NADH + H+ (R04743, EC 1.1.1.211, 1.1.1.35). Catalysed by 3-hydroxyacyl-CoA dehydrogenase: 121378589; enoyl-CoA hydratase / 3-hydroxyacyl-CoA dehydrogenase / 3,2-trans-enoyl-CoA isomerase: 121381196; enoyl-CoA hydratase / long-chain 3-hydroxyacyl-CoA dehydrogenase: 121374973.
16. 3-Oxodecanoyl-CoA <=> Octanoyl-CoA + Acetyl-CoA. Octanoyl-CoA + Acetyl-CoA <=> CoA + 3-Oxodecanoyl-CoA (R03778, EC 2.3.1.16). Catalysed by acetyl-CoA acyltransferase 2: 121380802; acetyl-CoA acyltransferase: 121374974; acetyl-CoA acyltransferase 1: 121380634.
17. Octanoyl-CoA <=> trans-Oct-2-enoyl-CoA. Octanoyl-CoA + FAD <=> trans-Oct-2-enoyl-CoA + FADH2 (R03777, EC 1.3.3.6, 1.3.8.8). Catalysed by acyl-CoA oxidase: 121369361, 121377310, 121377990, 121392640; long-chain-acyl-CoA dehydrogenase: 121385404.
18. trans-Oct-2-enoyl-CoA <=> (S)-3-Hydroxyoctanoyl-CoA. (S)-3-Hydroxyoctanoyl-CoA <=> trans-Oct-2-enoyl-CoA + H2O (R04746, EC 4.2.1.17). Catalysed by enoyl-CoA hydratase: 121378856; enoyl-CoA hydratase / 3-hydroxyacyl-CoA dehydrogenase / 3,2-trans-enoyl-CoA isomerase: 121381196; enoyl-CoA hydratase / long-chain 3-hydroxyacyl-CoA dehydrogenase: 121374973.
19. (S)-3-Hydroxyoctanoyl-CoA <=> 3-Oxooctanoyl-CoA. (S)-3-Hydroxyoctanoyl-CoA + NAD+ <=> 3-Oxooctanoyl-CoA + NADH + H+ (R04745, EC 1.1.1.211, 1.1.1.35). Catalysed by 3-hydroxyacyl-CoA dehydrogenase: 121378589; enoyl-CoA hydratase / 3-hydroxyacyl-CoA dehydrogenase / 3,2-trans-enoyl-CoA isomerase: 121381196; enoyl-CoA hydratase / long-chain 3-hydroxyacyl-CoA dehydrogenase: 121374973.
20. 3-Oxooctanoyl-CoA <=> Hexanoyl-CoA + Acetyl-CoA. Hexanoyl-CoA + Acetyl-CoA <=> CoA + 3-Oxooctanoyl-CoA (R04747, EC 2.3.1.16). Catalysed by acetyl-CoA acyltransferase 2: 121380802; acetyl-CoA acyltransferase: 121374974; acetyl-CoA acyltransferase 1: 121380634.
21. Hexanoyl-CoA <=> trans-Hex-2-enoyl-CoA. Hexanoyl-CoA + FAD <=> trans-Hex-2-enoyl-CoA + FADH2 (R04751, EC 1.3.3.6, 1.3.8.1, 1.3.8.5, 1.3.8.8). Catalysed by acyl-CoA oxidase: 121369361, 121377310, 121377990, 121392640; butyryl-CoA dehydrogenase: 121368015; long-chain-acyl-CoA dehydrogenase: 121385404; short-chain 2-methylacyl-CoA dehydrogenase: 121384123.
22. trans-Hex-2-enoyl-CoA <=> (S)-Hydroxyhexanoyl-CoA. (S)-Hydroxyhexanoyl-CoA <=> trans-Hex-2-enoyl-CoA + H2O (R04749, EC 4.2.1.17). Catalysed by enoyl-CoA hydratase: 121378856; enoyl-CoA hydratase / 3-hydroxyacyl-CoA dehydrogenase / 3,2-trans-enoyl-CoA isomerase: 121381196; enoyl-CoA hydratase / long-chain 3-hydroxyacyl-CoA dehydrogenase: 121374973.
23. (S)-Hydroxyhexanoyl-CoA <=> 3-Oxohexanoyl-CoA. (S)-Hydroxyhexanoyl-CoA + NAD+ <=> 3-Oxohexanoyl-CoA + NADH + H+ (R04748, EC 1.1.1.211, 1.1.1.35). Catalysed by 3-hydroxyacyl-CoA dehydrogenase: 121378589; enoyl-CoA hydratase / 3-hydroxyacyl-CoA dehydrogenase / 3,2-trans-enoyl-CoA isomerase: 121381196; enoyl-CoA hydratase / long-chain 3-hydroxyacyl-CoA dehydrogenase: 121374973.
24. 3-Oxohexanoyl-CoA <=> Butanoyl-CoA + Acetyl-CoA. Acetyl-CoA + Butanoyl-CoA <=> CoA + 3-Oxohexanoyl-CoA (R01177, EC 2.3.1.16, 2.3.1.9). Catalysed by acetyl-CoA C-acetyltransferase: 121370808, 121372120; acetyl-CoA acyltransferase 2: 121380802; acetyl-CoA acyltransferase: 121374974; acetyl-CoA acyltransferase 1: 121380634.
25. Butanoyl-CoA <=> Crotonoyl-CoA. Butanoyl-CoA + FAD <=> FADH2 + Crotonoyl-CoA (R01175, EC 1.3.3.6, 1.3.8.1). Catalysed by acyl-CoA oxidase: 121369361, 121377310, 121377990, 121392640; butyryl-CoA dehydrogenase: 121368015; short-chain 2-methylacyl-CoA dehydrogenase: 121384123.
26. Crotonoyl-CoA <=> (S)-3-Hydroxybutanoyl-CoA. (S)-3-Hydroxybutanoyl-CoA <=> Crotonoyl-CoA + H2O (R03026, EC 4.2.1.17). Catalysed by enoyl-CoA hydratase: 121378856; enoyl-CoA hydratase / 3-hydroxyacyl-CoA dehydrogenase / 3,2-trans-enoyl-CoA isomerase: 121381196; enoyl-CoA hydratase / long-chain 3-hydroxyacyl-CoA dehydrogenase: 121374973.
27. (S)-3-Hydroxybutanoyl-CoA <=> Acetoacetyl-CoA. (S)-3-Hydroxybutanoyl-CoA + NAD+ <=> Acetoacetyl-CoA + NADH + H+ (R01975, EC 1.1.1.35). Catalysed by 3-hydroxyacyl-CoA dehydrogenase: 121378589; enoyl-CoA hydratase / 3-hydroxyacyl-CoA dehydrogenase / 3,2-trans-enoyl-CoA isomerase: 121381196.
28. Acetoacetyl-CoA <=> Acetyl-CoA. 2 Acetyl-CoA <=> CoA + Acetoacetyl-CoA (R00238, EC 2.3.1.16, 2.3.1.9). Catalysed by acetyl-CoA C-acetyltransferase: 121370808, 121372120; acetyl-CoA acyltransferase 2: 121380802; acetyl-CoA acyltransferase: 121374974; acetyl-CoA acyltransferase 1: 121380634.

Reaction sequence 3:
1. Acyl-CoA + Acetyl-CoA => 3-Oxoacyl-CoA. Acyl-CoA + Acetyl-CoA <=> CoA + 3-Oxoacyl-CoA (R00391, EC 2.3.1.16). Catalysed by acetyl-CoA acyltransferase 2: 121380802; acetyl-CoA acyltransferase: 121374974.
2. 3-Oxoacyl-CoA => (3S)-3-Hydroxyacyl-CoA. (3S)-3-Hydroxyacyl-CoA + NAD+ <=> 3-Oxoacyl-CoA + NADH + H+ (R01778, EC 1.1.1.211, 1.1.1.35). Catalysed by 3-hydroxyacyl-CoA dehydrogenase: 121378589; enoyl-CoA hydratase / long-chain 3-hydroxyacyl-CoA dehydrogenase: 121374973.
3. (3S)-3-Hydroxyacyl-CoA => trans-2,3-Dehydroacyl-CoA. (3S)-3-Hydroxyacyl-CoA <=> trans-2,3-Dehydroacyl-CoA + H2O (R02685, EC 4.2.1.17). Catalysed by enoyl-CoA hydratase: 121378856; enoyl-CoA hydratase / long-chain 3-hydroxyacyl-CoA dehydrogenase: 121374973.
4. trans-2,3-Dehydroacyl-CoA => Acyl-CoA. Acyl-CoA + NADP+ <=> trans-2,3-Dehydroacyl-CoA + NADPH + H+ (R07162, EC 1.3.1.38). Catalysed by mitochondrial enoyl-[acyl-carrier protein] reductase / trans-2-enoyl-CoA reductase: 121372223.
5. From the substrate of step 1: Butanoyl-CoA + Acetyl-CoA <=> 3-Oxohexanoyl-CoA. Reaction R01177 (121370808, 121372120, 121380802, 121374974, 121380634), as in step 24 of reaction sequence 2.
6. 3-Oxohexanoyl-CoA <=> (S)-Hydroxyhexanoyl-CoA. Reaction R04748 (121378589, 121381196, 121374973), as in step 23 of reaction sequence 2.
7. (S)-Hydroxyhexanoyl-CoA <=> trans-Hex-2-enoyl-CoA. Reaction R04749 (121378856, 121381196, 121374973), as in step 22 of reaction sequence 2.
8. trans-Hex-2-enoyl-CoA <=> Hexanoyl-CoA. trans-Hex-2-enoyl-CoA + NADPH + H+ <=> Hexanoyl-CoA + NADP+ (R06985, EC 1.3.1.38). Catalysed by mitochondrial enoyl-[acyl-carrier protein] reductase / trans-2-enoyl-CoA reductase: 121372223.
9. Hexanoyl-CoA + Acetyl-CoA <=> 3-Oxooctanoyl-CoA. Reaction R04747 (121380802, 121374974, 121380634), as in step 20 of reaction sequence 2.
10. 3-Oxooctanoyl-CoA <=> (S)-3-Hydroxyoctanoyl-CoA. Reaction R04745 (121378589, 121381196, 121374973), as in step 19 of reaction sequence 2.
11. (S)-3-Hydroxyoctanoyl-CoA <=> trans-Oct-2-enoyl-CoA. Reaction R04746 (121378856, 121381196, 121374973), as in step 18 of reaction sequence 2.
12. trans-Oct-2-enoyl-CoA <=> Octanoyl-CoA. Octanoyl-CoA + NADP+ <=> trans-Oct-2-enoyl-CoA + NADPH + H+ (R03776, EC 1.3.1.38). Catalysed by mitochondrial enoyl-[acyl-carrier protein] reductase / trans-2-enoyl-CoA reductase: 121372223.
13. Octanoyl-CoA + Acetyl-CoA <=> 3-Oxodecanoyl-CoA. Reaction R03778 (121380802, 121374974, 121380634), as in step 16 of reaction sequence 2.
14. 3-Oxodecanoyl-CoA <=> (S)-Hydroxydecanoyl-CoA. Reaction R04743 (121378589, 121381196, 121374973), as in step 15 of reaction sequence 2.
15. (S)-Hydroxydecanoyl-CoA <=> trans-Dec-2-enoyl-CoA. Reaction R04744 (121378856, 121381196, 121374973), as in step 14 of reaction sequence 2.
16. trans-Dec-2-enoyl-CoA <=> Decanoyl-CoA. Decanoyl-CoA + NADP+ <=> trans-Dec-2-enoyl-CoA + NADPH + H+ (R04753, EC 1.3.1.38). Catalysed by mitochondrial enoyl-[acyl-carrier protein] reductase / trans-2-enoyl-CoA reductase: 121372223.
17. Decanoyl-CoA + Acetyl-CoA <=> 3-Oxododecanoyl-CoA. Reaction R04742 (121380802, 121374974, 121380634), as in step 12 of reaction sequence 2.
18. 3-Oxododecanoyl-CoA <=> (S)-3-Hydroxydodecanoyl-CoA. Reaction R04741 (121378589, 121381196, 121374973), as in step 11 of reaction sequence 2.
19. (S)-3-Hydroxydodecanoyl-CoA <=> 2-trans-Dodecenoyl-CoA. Reaction R04170 (121378856, 121381196, 121374973), as in step 10 of reaction sequence 2.
20. 2-trans-Dodecenoyl-CoA <=> Lauroyl-CoA. Lauroyl-CoA + NADP+ <=> 2-trans-Dodecenoyl-CoA + NADPH + H+ (R03856, EC 1.3.1.38). Catalysed by mitochondrial enoyl-[acyl-carrier protein] reductase / trans-2-enoyl-CoA reductase: 121372223.
21. Lauroyl-CoA + Acetyl-CoA <=> 3-Oxotetradecanoyl-CoA. Reaction R03858 (121380802, 121374974, 121380634), as in step 8 of reaction sequence 2.
22. 3-Oxotetradecanoyl-CoA <=> (S)-3-Hydroxytetradecanoyl-CoA. Reaction R04739 (121378589, 121381196, 121374973), as in step 7 of reaction sequence 2.
23. (S)-3-Hydroxytetradecanoyl-CoA <=> trans-Tetradec-2-enoyl-CoA. Reaction R04740 (121378856, 121381196, 121374973), as in step 6 of reaction sequence 2.
24. trans-Tetradec-2-enoyl-CoA <=> Tetradecanoyl-CoA. Tetradecanoyl-CoA + NADP+ <=> trans-Tetradec-2-enoyl-CoA + NADPH + H+ (R03989, EC 1.3.1.38). Catalysed by mitochondrial enoyl-[acyl-carrier protein] reductase / trans-2-enoyl-CoA reductase: 121372223.
25. Tetradecanoyl-CoA + Acetyl-CoA <=> 3-Oxopalmitoyl-CoA. Reaction R03991 (121380802, 121374974, 121380634), as in step 4 of reaction sequence 2.
26. 3-Oxopalmitoyl-CoA <=> (S)-3-Hydroxyhexadecanoyl-CoA. Reaction R04737 (121378589, 121381196, 121374973), as in step 3 of reaction sequence 2.
27. (S)-3-Hydroxyhexadecanoyl-CoA <=> trans-Hexadec-2-enoyl-CoA. Reaction R04738 (121378856, 121381196, 121374973), as in step 2 of reaction sequence 2.
28. trans-Hexadec-2-enoyl-CoA <=> Palmitoyl-CoA. Palmitoyl-CoA + NADP+ <=> trans-Hexadec-2-enoyl-CoA + NADPH + H+ (R01278, EC 1.3.1.38). Catalysed by mitochondrial enoyl-[acyl-carrier protein] reductase / trans-2-enoyl-CoA reductase: 121372223.

Reaction sequence 4:
1. Dolichyl phosphate <=> N-Acetyl-D-glucosaminyldiphosphodolichol. UDP-N-acetyl-alpha-D-glucosamine + Dolichyl phosphate <=> UMP + N-Acetyl-D-glucosaminyldiphosphodolichol (R05969, EC 2.7.8.15). Catalysed by UDP-N-acetylglucosamine--dolichyl-phosphate N-acetylglucosaminephosphotransferase: 121386494, 121391326.
2. N-Acetyl-D-glucosaminyldiphosphodolichol <=> N,N'-Chitobiosyldiphosphodolichol. UDP-N-acetyl-D-glucosamine + N-Acetyl-D-glucosaminyldiphosphodolichol <=> UDP + N,N'-Chitobiosyldiphosphodolichol (R05970, EC 2.4.1.141). Catalysed by beta-1,4-N-acetylglucosaminyltransferase: 121375536; beta-1,4-N-acetylglucosaminyltransferase: 121376149.
3. N,N'-Chitobiosyldiphosphodolichol <=> (GlcNAc)2 (Man)1 (PP-Dol)1. GDP-D-mannose + N,N'-Chitobiosyldiphosphodolichol <=> GDP + G00003 (R05972, EC 2.4.1.142). Catalysed by beta-1,4-mannosyltransferase: 121378477.
4. (GlcNAc)2 (Man)1 (PP-Dol)1 <=> (GlcNAc)2 (Man)2 (PP-Dol)1. GDP-D-mannose + G00003 <=> GDP + G00004 (R05973, EC 2.4.1.132). Catalysed by alpha-1,3/alpha-1,6-mannosyltransferase: 121390597.
5. (GlcNAc)2 (Man)2 (PP-Dol)1 <=> (GlcNAc)2 (Man)3 (PP-Dol)1. GDP-D-mannose + G00004 <=> GDP + G00005 (R06238, EC 2.4.1.257). Catalysed by alpha-1,3/alpha-1,6-mannosyltransferase: 121390597.
6. (GlcNAc)2 (Man)3 (PP-Dol)1 <=> (GlcNAc)2 (Man)4 (PP-Dol)1. G00005 + GDP-D-mannose <=> G10526 + GDP (R06127, EC 2.4.1.131). Catalysed by alpha-1,2-mannosyltransferase: 121375564.
7. (GlcNAc)2 (Man)4 (PP-Dol)1 <=> (GlcNAc)2 (Man)5 (PP-Dol)1. G10526 + GDP-D-mannose <=> G00006 + GDP (R06128, EC 2.4.1.131). Catalysed by alpha-1,2-mannosyltransferase: 121375564.
8. (GlcNAc)2 (Man)5 (PP-Dol)1 <=> (GlcNAc)2 (Man)6 (PP-Dol)1. Dolichyl phosphate D-mannose + G00006 <=> Dolichyl phosphate + G10595 (R06258, EC 2.4.1.258). Catalysed by alpha-1,3-mannosyltransferase: 121390238.
9. (GlcNAc)2 (Man)6 (PP-Dol)1 <=> (GlcNAc)2 (Man)7 (PP-Dol)1. Dolichyl phosphate D-mannose + G10595 <=> Dolichyl phosphate + G10596 (R06259, EC 2.4.1.259). Catalysed by alpha-1,2-mannosyltransferase: 121374444.
10. (GlcNAc)2 (Man)7 (PP-Dol)1 <=> (GlcNAc)2 (Man)8 (PP-Dol)1. Dolichyl phosphate D-mannose + G10596 <=> Dolichyl phosphate + G10597 (R06260, EC 2.4.1.260). Catalysed by alpha-1,6-mannosyltransferase: 121390318.
11. (GlcNAc)2 (Man)8 (PP-Dol)1 <=> (GlcNAc)2 (Man)9 (PP-Dol)1. Dolichyl phosphate D-mannose + G10597 <=> Dolichyl phosphate + G00007 (R06261, EC 2.4.1.261). Catalysed by alpha-1,2-mannosyltransferase: 121374444.
12. From the substrate of step 1: Dolichyl phosphate <=> Dolichyl beta-D-glucosyl phosphate. UDP-glucose + Dolichyl phosphate <=> UDP + Dolichyl beta-D-glucosyl phosphate (R01005, EC 2.4.1.117). Catalysed by dolichyl-phosphate beta-glucosyltransferase: 121375350.
13. Dolichyl beta-D-glucosyl phosphate + (GlcNAc)2 (Man)9 (PP-Dol)1 <=> (Glc)1 (GlcNAc)2 (Man)9 (PP-Dol)1. Dolichyl D-glucosyl phosphate + G00007 <=> Dolichyl phosphate + G10598 (R06262, EC 2.4.1.267). Catalysed by alpha-1,3-glucosyltransferase: 121376193.
14. (Glc)1 (GlcNAc)2 (Man)9 (PP-Dol)1 <=> (Glc)2 (GlcNAc)2 (Man)9 (PP-Dol)1. Dolichyl D-glucosyl phosphate + G10598 <=> Dolichyl phosphate + G10599 (R06263, EC 2.4.1.265). Catalysed by alpha-1,3-glucosyltransferase: 121374499.
15. (Glc)2 (GlcNAc)2 (Man)9 (PP-Dol)1 <=> (Glc)3 (GlcNAc)2 (Man)9 (PP-Dol)1. Dolichyl D-glucosyl phosphate + G10599 <=> Dolichyl phosphate + G00008 (R06264, EC 2.4.1.256). Catalysed by alpha-1,2-glucosyltransferase: 121369480.

Reaction sequence 5:
1. Acetyl-CoA + Oxaloacetate <=> Citrate. Citrate + CoA <=> Acetyl-CoA + H2O + Oxaloacetate (R00351, EC 2.3.3.1). Catalysed by citrate synthase: 121381883.
2. Citrate <=> Isocitrate. Citrate <=> cis-Aconitate + H2O (R01325, EC 4.2.1.3). Catalysed by aconitate hydratase: 121373086, 121379059. Then: Isocitrate <=> cis-Aconitate + H2O (R01900, EC 4.2.1.3). Catalysed by aconitate hydratase: 121373086, 121379059. Alternatively: Citrate <=> Isocitrate (R01324, EC 4.2.1.3). Catalysed by aconitate hydratase: 121373086, 121379059.
3. Isocitrate <=> 2-Oxoglutarate. Isocitrate + NADP+ <=> Oxalosuccinate + NADPH + H+ (R01899, EC 1.1.1.42). Catalysed by isocitrate dehydrogenase: 121376923, 121380705. Then: Oxalosuccinate <=> 2-Oxoglutarate + CO2 (R00268, EC 1.1.1.42). Catalysed by isocitrate dehydrogenase: 121376923, 121380705. Alternatively: Isocitrate + NADP+ <=> 2-Oxoglutarate + CO2 + NADPH + H+ (R00267, EC 1.1.1.42). Catalysed by isocitrate dehydrogenase: 121376923, 121380705. Alternatively: Isocitrate + NAD+ <=> 2-Oxoglutarate + CO2 + NADH + H+ (R00709, EC 1.1.1.41). Catalysed by isocitrate dehydrogenase (NAD+): 121367573, 121383010, 121383206.
4. 2-Oxoglutarate + Enzyme N6-(lipoyl)lysine => [Dihydrolipoyllysine-residue succinyltransferase] S-succinyldihydrolipoyllysine. 2-Oxoglutarate + Thiamin diphosphate <=> 3-Carboxy-1-hydroxypropyl-ThPP + CO2 (R00621, EC 1.2.4.2). Catalysed by 2-oxoglutarate dehydrogenase E1 component: 121378647. Then: 3-Carboxy-1-hydroxypropyl-ThPP + Enzyme N6-(lipoyl)lysine <=> [Dihydrolipoyllysine-residue succinyltransferase] S-succinyldihydrolipoyllysine + Thiamin diphosphate (R03316, EC 1.2.4.2). Catalysed by 2-oxoglutarate dehydrogenase E1 component: 121378647. Alternatively: 2-Oxoglutarate + Enzyme N6-(lipoyl)lysine <=> [Dihydrolipoyllysine-residue succinyltransferase] S-succinyldihydrolipoyllysine + CO2 (R01700, EC 1.2.4.2). Catalysed by 2-oxoglutarate dehydrogenase E1 component: 121378647.
5. [Dihydrolipoyllysine-residue succinyltransferase] S-succinyldihydrolipoyllysine => Succinyl-CoA + Enzyme N6-(dihydrolipoyl)lysine. Succinyl-CoA + Enzyme N6-(dihydrolipoyl)lysine <=> CoA + [Dihydrolipoyllysine-residue succinyltransferase] S-succinyldihydrolipoyllysine (R02570, EC 2.3.1.61). Catalysed by 2-oxoglutarate dehydrogenase E2 component (dihydrolipoamide succinyltransferase): 121371106.
6. Enzyme N6-(dihydrolipoyl)lysine <=> Enzyme N6-(lipoyl)lysine. Enzyme N6-(dihydrolipoyl)lysine + NAD+ <=> Enzyme N6-(lipoyl)lysine + NADH + H+ (R07618, EC 1.8.1.4). Catalysed by dihydrolipoyl dehydrogenase: 121369109.
7. Succinyl-CoA <=> Succinate. GTP + Succinate + CoA <=> GDP + Orthophosphate + Succinyl-CoA (R00432, EC 6.2.1.4). Catalysed by succinyl-CoA synthetase alpha subunit: 121382532; succinyl-CoA synthetase beta subunit: 121369234, 121371600. Alternatively: ITP + Succinate + CoA <=> IDP + Orthophosphate + Succinyl-CoA (R00727, EC 6.2.1.4). Catalysed by succinyl-CoA synthetase alpha subunit: 121382532; succinyl-CoA synthetase beta subunit: 121369234, 121371600.
8. Succinate <=> Fumarate. Quinone + Succinate <=> Hydroquinone + Fumarate (R02164, EC 1.3.5.1). Catalysed by succinate dehydrogenase (ubiquinone) flavoprotein subunit: 121377442; succinate dehydrogenase (ubiquinone) iron-sulfur subunit: 121389895, 121392209; succinate dehydrogenase (ubiquinone) cytochrome b560 subunit: 121386325; succinate dehydrogenase (ubiquinone) membrane anchor subunit: 121383379.
9. Fumarate <=> (S)-Malate. (S)-Malate <=> Fumarate + H2O (R01082, EC 4.2.1.2). Catalysed by fumarate hydratase, class I: 121390348; fumarate hydratase, class II: 121371267.
10. (S)-Malate <=> Oxaloacetate. (S)-Malate + NAD+ <=> Oxaloacetate + NADH + H+ (R00342, EC 1.1.1.37). Catalysed by malate dehydrogenase: 121370456, 121370457; malate dehydrogenase: 121367379.

Reaction sequence 6:
1. beta-D-Glucose 6-phosphate <=> D-Glucono-1,5-lactone 6-phosphate. beta-D-Glucose 6-phosphate + NADP+ <=> D-Glucono-1,5-lactone 6-phosphate + NADPH + H+ (R02736, EC 1.1.1.363, 1.1.1.49). Catalysed by glucose-6-phosphate 1-dehydrogenase: 121367589; hexose-6-phosphate dehydrogenase: 121382121. Alternatively: beta-D-Glucose 6-phosphate + NAD+ <=> D-Glucono-1,5-lactone 6-phosphate + NADH + H+ (R10907, EC 1.1.1.363). Catalysed by glucose-6-phosphate 1-dehydrogenase: 121367589.

Name of this pathway: Metabolic pathways - Gigantopelta aegis (peltospirid snail)
KEGG pathway gae01100
Class: Pathway map
